erythritol biosynthesis II in Diaphorobacter nitroreducens
Subsystem of Diaphorobacter-nitroreducens (paromita98/RECONSTRUCTION-OF-GENOME-SCALE-METABOLIC-MODEL), a genome-scale metabolic model of Diaphorobacter nitroreducens. It holds 4 reactions and 1 gene.

1. Ethanol:NADP+ oxidoreductase (rxn00536_c0), EC 1.1.1.2
   NADP + Ethanol ⇌ H+ + NADPH + Acetaldehyde  (cytosol)
   Genes: NZ_CP016278_1_2529221_2528169

2. Glycerol:NADP+ oxidoreductase (rxn00765_c0), EC 1.1.1.2
   NADP + Glycerol ⇌ H+ + NADPH + D-Glyceraldehyde  (cytosol)
   Genes: NZ_CP016278_1_2529221_2528169

3. indole-3-ethanol:NADP+ oxidoreductase (rxn01939_c0), EC 1.1.1.2
   NADP + Tryptophol ⇌ H+ + NADPH + Indoleacetaldehyde  (cytosol)
   Genes: NZ_CP016278_1_2529221_2528169

4. 6-Hydroxyhexanoate:NADP+ oxidoreductase (rxn03546_c0), EC 1.1.1.2
   NADP + 6-Hydroxyhexanoate ⇌ H+ + NADPH + 6-Oxohexanoate  (cytosol)
   Genes: NZ_CP016278_1_2529221_2528169